One subsystem of CD196_heme (qBioTurin/EpiCell_CDifficile), a genome-scale metabolic model of Clostridioides difficile CD196: 75 reactions and 9 genes.
The model file names no subsystems; reactions are grouped by the subsystem or pathway that their identifiers have in BiGG, VMH, KEGG or MetaCyc, so a group may be only a fragment of its pathway.

reaction | equation | compartment | EC | gene rule | PMID
10-methyl-undecanoyl-ACPmalonyl-[acyl-carrier-protein] C-acyltransferase (decarboxylating) | H+ + Malonyl-[acyl-carrier protein] + 10-methyl-undecanoyl-ACP -> acyl carrier protein + 12-methyl-3-oxo-tridecanoyl-ACP + CO2 | cytosol | - | 645462.11.peg.1089 and 645462.11.peg.1095 | -
12-methyl-3-oxo-tridecanoyl-ACPNADP+ oxidoreductase | H+ + NADPH + 12-methyl-3-oxo-tridecanoyl-ACP <-> NADP+ + 12-methyl-3-hydroxy-tridecanoyl-ACP | cytosol | - | 645462.11.peg.74 or 645462.11.peg.2571 or 645462.11.peg.1093 | -
12-methyl-3-hydroxy-tridecanoyl-ACP hydro-lyase | 12-methyl-3-hydroxy-tridecanoyl-ACP -> H2O + 12-methyl-trans-tridec-2-enoyl-ACP | cytosol | - | 645462.11.peg.143 | -
12-methyl-tridecanoyl-ACPmalonyl-[acyl-carrier-protein] C-acyltransferase (decarboxylating) | H+ + Malonyl-[acyl-carrier protein] + 12-methyl-tridecanoyl-ACP -> acyl carrier protein + 14-methyl-3-oxo-pentadecanoyl-ACP + CO2 | cytosol | - | 645462.11.peg.1089 and 645462.11.peg.1095 | -
14-methyl-3-oxo-pentadecanoyl-ACPNADP+ oxidoreductase | H+ + NADPH + 14-methyl-3-oxo-pentadecanoyl-ACP <-> NADP+ + 14-methyl-3-hydroxy-pentadecanoyl-ACP | cytosol | - | 645462.11.peg.74 or 645462.11.peg.2571 or 645462.11.peg.1093 | -
14-methyl-3-hydroxy-pentadecanoyl-ACP hydro-lyase | 14-methyl-3-hydroxy-pentadecanoyl-ACP -> H2O + 14-methyl-trans-pentadec-2-enoyl-ACP | cytosol | - | 645462.11.peg.143 | -
2-methylpropionyl-ACPmalonyl-[acyl-carrier-protein] C-acyltransferase (decarboxylating) | H+ + Malonyl-[acyl-carrier protein] + 2-methylpropionyl-ACP,isobutyryl-ACP -> acyl carrier protein + 4-methyl-3-oxo-pentanoyl-ACP + CO2 | cytosol | - | 645462.11.peg.1089 and 645462.11.peg.1095 | -
4-methyl-3-oxo-pentanoyl-ACPNADP+ oxidoreductase | H+ + NADPH + 4-methyl-3-oxo-pentanoyl-ACP <-> NADP+ + 4-methyl-3-hydroxy-pentanoyl-ACP | cytosol | - | 645462.11.peg.74 or 645462.11.peg.2571 or 645462.11.peg.1093 | -
4-methyl-3-hydroxy-pentanoyl-ACP hydro-lyase | 4-methyl-3-hydroxy-pentanoyl-ACP -> H2O + 4-methyl-trans-pent-2-enoyl-ACP | cytosol | - | 645462.11.peg.143 | -
3-methylbutanoyl-ACPmalonyl-[acyl-carrier-protein] C-acyltransferase (decarboxylating) | H+ + Malonyl-[acyl-carrier protein] + 3-methylbutanoyl-ACP,isovaleryl-ACP -> acyl carrier protein + 5-methyl-3-oxo-hexanoyl-ACP + CO2 | cytosol | - | 645462.11.peg.1089 and 645462.11.peg.1095 | -
5-methyl-3-oxo-hexanoyl-ACPNADP+ oxidoreductase | H+ + NADPH + 5-methyl-3-oxo-hexanoyl-ACP <-> NADP+ + 5-methyl-3-hydroxy-hexanoyl-ACP | cytosol | - | 645462.11.peg.74 or 645462.11.peg.2571 or 645462.11.peg.1093 | -
5-methyl-3-hydroxy-hexanoyl-ACP hydro-lyase | 5-methyl-3-hydroxy-hexanoyl-ACP -> H2O + 5-methyl-trans-hex-2-enoyl-ACP | cytosol | - | 645462.11.peg.143 | -
5-methyl-trans-hex-2-enoyl-ACPNAD+ oxidoreductase (A-specific) | H+ + NADH + 5-methyl-trans-hex-2-enoyl-ACP -> NAD+ + 5-methyl-hexanoyl-ACP | cytosol | - | - | -
5-methyl-hexanoyl-ACPmalonyl-[acyl-carrier-protein] C-acyltransferase (decarboxylating) | H+ + Malonyl-[acyl-carrier protein] + 5-methyl-hexanoyl-ACP -> acyl carrier protein + 7-methyl-3-oxo-octanoyl-ACP + CO2 | cytosol | - | 645462.11.peg.1089 and 645462.11.peg.1095 | -
7-methyl-3-oxo-octanoyl-ACPNADP+ oxidoreductase | H+ + NADPH + 7-methyl-3-oxo-octanoyl-ACP <-> NADP+ + 7-methyl-3-hydroxy-octanoyl-ACP | cytosol | - | 645462.11.peg.74 or 645462.11.peg.2571 or 645462.11.peg.1093 | -
7-methyl-3-hydroxy-octanoyl-ACP hydro-lyase | 7-methyl-3-hydroxy-octanoyl-ACP -> H2O + 7-methyl-trans-oct-2-enoyl-ACP | cytosol | - | 645462.11.peg.143 | -
7mtoct2eACP[c][e]:nad[c]P+ oxidoreductase (A-specific) | H+ + NADPH + 7-methyl-trans-oct-2-enoyl-ACP -> NADP+ + 7-methyl-octanoyl-ACP | cytosol | - | - | -
7-methyl-octanoyl-ACPmalonyl-[acyl-carrier-protein] C-acyltransferase (decarboxylating) | H+ + Malonyl-[acyl-carrier protein] + 7-methyl-octanoyl-ACP -> acyl carrier protein + 9-methyl-3-oxo-decanoyl-ACP + CO2 | cytosol | - | 645462.11.peg.1089 and 645462.11.peg.1095 | -
9-methyl-3-oxo-decanoyl-ACPNADP+ oxidoreductase | H+ + NADPH + 9-methyl-3-oxo-decanoyl-ACP <-> NADP+ + 9-methyl-3-hydroxy-decanoyl-ACP | cytosol | - | 645462.11.peg.74 or 645462.11.peg.2571 or 645462.11.peg.1093 | -
9-methyl-3-hydroxy-decanoyl-ACP hydro-lyase | 9-methyl-3-hydroxy-decanoyl-ACP -> H2O + 9-methyl-trans-dec-2-enoyl-ACP | cytosol | - | 645462.11.peg.143 | -
9mtdec2eACP[c][e]:nad[c]P+ oxidoreductase (A-specific | H+ + NADPH + 9-methyl-trans-dec-2-enoyl-ACP -> NADP+ + 9-methyl-decanoyl-ACP | cytosol | - | - | -
9-methyl-decanoyl-ACPmalonyl-[acyl-carrier-protein] C-acyltransferase (decarboxylating) | H+ + Malonyl-[acyl-carrier protein] + 9-methyl-decanoyl-ACP -> acyl carrier protein + 11-methyl-3-oxo-dodecanoyl-ACP + CO2 | cytosol | - | 645462.11.peg.1089 and 645462.11.peg.1095 | -
11-methyl-3-oxo-dodecanoyl-ACPNADP+ oxidoreductase | H+ + NADPH + 11-methyl-3-oxo-dodecanoyl-ACP <-> NADP+ + 11-methyl-3-hydroxy-dodecanoyl-ACP | cytosol | - | 645462.11.peg.74 or 645462.11.peg.2571 or 645462.11.peg.1093 | -
11-methyl-3-hydroxy-dodecanoyl-ACP hydro-lyase | 11-methyl-3-hydroxy-dodecanoyl-ACP -> H2O + 11-methyl-trans-dodec-2-enoyl-ACP | cytosol | - | 645462.11.peg.143 | -
11mtddec2eACP[c][e]:nad[c]P+ oxidoreductase (A-specific) | H+ + NADPH + 11-methyl-trans-dodec-2-enoyl-ACP -> NADP+ + 11-methyl-dodecanoyl-ACP | cytosol | - | - | -
11-methyl-dodecanoyl-ACPmalonyl-[acyl-carrier-protein] C-acyltransferase (decarboxylating) | H+ + Malonyl-[acyl-carrier protein] + 11-methyl-dodecanoyl-ACP -> acyl carrier protein + 13-methyl-3-oxo-tetra-decanoyl-ACP + CO2 | cytosol | - | 645462.11.peg.1089 and 645462.11.peg.1095 | -
13-methyl-3-oxo-tetra-decanoyl-ACPNADP+ oxidoreductase | H+ + NADPH + 13-methyl-3-oxo-tetra-decanoyl-ACP <-> NADP+ + 13-methyl-3-hydroxy-tetra-decanoyl-ACP | cytosol | - | 645462.11.peg.74 or 645462.11.peg.2571 or 645462.11.peg.1093 | -
13-methyl-3-hydroxy-tetra-decanoyl-ACP hydro-lyase | 13-methyl-3-hydroxy-tetra-decanoyl-ACP -> H2O + 13-methyl-trans-tetra-dec-2-enoyl-ACP | cytosol | - | 645462.11.peg.143 | -
13-methyl-trans-tetra-dec-2-enoyl-ACPNAD+ oxidoreductase (A-specific) | H+ + NADH + 13-methyl-trans-tetra-dec-2-enoyl-ACP -> NAD+ + 13-methyl-tetra-decanoyl-ACP | cytosol | - | - | -
13-methyl-tetra-decanoyl-ACPmalonyl-[acyl-carrier-protein] C-acyltransferase (decarboxylating) | H+ + Malonyl-[acyl-carrier protein] + 13-methyl-tetra-decanoyl-ACP -> acyl carrier protein + 15-methyl-3-oxo-hexa-decanoyl-ACP + CO2 | cytosol | - | 645462.11.peg.1089 and 645462.11.peg.1095 | -
15-methyl-3-oxo-hexa-decanoyl-ACPNADP+ oxidoreductase | H+ + NADPH + 15-methyl-3-oxo-hexa-decanoyl-ACP <-> NADP+ + 15-methyl-3-hydroxy-hexa-decanoyl-ACP | cytosol | - | 645462.11.peg.74 or 645462.11.peg.2571 or 645462.11.peg.1093 | -
15-methyl-3-hydroxy-hexa-decanoyl-ACP hydro-lyase | 15-methyl-3-hydroxy-hexa-decanoyl-ACP -> H2O + 15-methyl-trans-hexa-dec-2-enoyl-ACP | cytosol | - | 645462.11.peg.143 | -
15-methyl-trans-hexa-dec-2-enoyl-ACPNAD+ oxidoreductase (A-specific) | H+ + NADH + 15-methyl-trans-hexa-dec-2-enoyl-ACP -> NAD+ + 15-methyl-hexa-decanoyl-ACP | cytosol | - | - | -
4-methyl-3-oxo-hexanoyl-ACPmalonyl-[acyl-carrier-protein] C-acyltransferase (decarboxylating) | H+ + 2-methylbutanoyl-ACP,2-methylbutyryl-ACP + Malonyl-[acyl-carrier protein] -> acyl carrier protein + 4-methyl-3-oxo-hexanoyl-ACP + CO2 | cytosol | - | 645462.11.peg.1089 and 645462.11.peg.1095 | -
4-methyl-3-oxo-hexanoyl-ACPNADP+ oxidoreductase | H+ + NADPH + 4-methyl-3-oxo-hexanoyl-ACP <-> NADP+ + 4-methyl-3-hydroxy-hexanoyl-ACP | cytosol | - | 645462.11.peg.74 or 645462.11.peg.2571 or 645462.11.peg.1093 | -
4-methyl-3-hydroxy-hexanoyl-ACP hydro-lyase | 4-methyl-3-hydroxy-hexanoyl-ACP -> H2O + 4-methyl-trans-hex-2-enoyl-ACP | cytosol | - | 645462.11.peg.143 | -
4-methyl-trans-hex-2-enoyl-ACPNAD+ oxidoreductase (A-specific) | H+ + NADH + 4-methyl-trans-hex-2-enoyl-ACP -> NAD+ + 4-methyl-hexanoyl-ACP | cytosol | - | - | -
4-methyl-hexanoyl-ACPmalonyl-[acyl-carrier-protein] C-acyltransferase (decarboxylating) | H+ + Malonyl-[acyl-carrier protein] + 4-methyl-hexanoyl-ACP -> acyl carrier protein + 6-methyl-3-oxo-octanoyl-ACP + CO2 | cytosol | - | 645462.11.peg.1089 and 645462.11.peg.1095 | -
6-methyl-3-oxo-octanoyl-ACPNADP+ oxidoreductase | H+ + NADPH + 6-methyl-3-oxo-octanoyl-ACP <-> NADP+ + 6-methyl-3-hydroxy-octanoyl-ACP | cytosol | - | 645462.11.peg.74 or 645462.11.peg.2571 or 645462.11.peg.1093 | -
6-methyl-3-hydroxy-octanoyl-ACP hydro-lyase | 6-methyl-3-hydroxy-octanoyl-ACP -> H2O + 6-methyl-trans-oct-2-enoyl-ACP | cytosol | - | 645462.11.peg.143 | -
6mtoct2eACP[c][e]:nad[c]P+ oxidoreductase (A-specific) | H+ + NADPH + 6-methyl-trans-oct-2-enoyl-ACP -> NADP+ + 6-methyl-octanoyl-ACP | cytosol | - | - | -
6-methyl-octanoyl-ACPmalonyl-[acyl-carrier-protein] C-acyltransferase (decarboxylating) | H+ + Malonyl-[acyl-carrier protein] + 6-methyl-octanoyl-ACP -> acyl carrier protein + 8-methyl-3-oxo-decanoyl-ACP + CO2 | cytosol | - | 645462.11.peg.1089 and 645462.11.peg.1095 | -
8-methyl-3-oxo-decanoyl-ACPNADP+ oxidoreductase | H+ + NADPH + 8-methyl-3-oxo-decanoyl-ACP <-> NADP+ + 8-methyl-3-hydroxy-decanoyl-ACP | cytosol | - | 645462.11.peg.74 or 645462.11.peg.2571 or 645462.11.peg.1093 | -
8-methyl-3-hydroxy-decanoyl-ACP hydro-lyase | 8-methyl-3-hydroxy-decanoyl-ACP -> H2O + 8-methyl-trans-dec-2-enoyl-ACP | cytosol | - | 645462.11.peg.143 | -
8mtdec2eACP[c][e]:nad[c]P+ oxidoreductase (A-specific) | H+ + NADPH + 8-methyl-trans-dec-2-enoyl-ACP -> NADP+ + 8-methyl-decanoyl-ACP | cytosol | - | - | -
8-methyl-decanoyl-ACPmalonyl-[acyl-carrier-protein] C-acyltransferase (decarboxylating) | H+ + Malonyl-[acyl-carrier protein] + 8-methyl-decanoyl-ACP -> acyl carrier protein + 10-methyl-3-oxo-dodecanoyl-ACP + CO2 | cytosol | - | 645462.11.peg.1089 and 645462.11.peg.1095 | -
10-methyl-3-oxo-dodecanoyl-ACPNADP+ oxidoreductase | H+ + NADPH + 10-methyl-3-oxo-dodecanoyl-ACP <-> NADP+ + 10-methyl-3-hydroxy-dodecanoyl-ACP | cytosol | - | 645462.11.peg.74 or 645462.11.peg.2571 or 645462.11.peg.1093 | -
10-methyl-3-hydroxy-dodecanoyl-ACP hydro-lyase | 10-methyl-3-hydroxy-dodecanoyl-ACP -> H2O + 10-methyl-trans-dodec-2-enoyl-ACP | cytosol | - | 645462.11.peg.143 | -
10-methyl-trans-dodec-2-enoyl-ACPNAD+ oxidoreductase (A-specific) | H+ + NADH + 10-methyl-trans-dodec-2-enoyl-ACP -> NAD+ + 10-methyl-dodecanoyl-ACP | cytosol | - | - | -
10-methyl-dodecanoyl-ACPmalonyl-[acyl-carrier-protein] C-acyltransferase (decarboxylating) | H+ + Malonyl-[acyl-carrier protein] + 10-methyl-dodecanoyl-ACP -> acyl carrier protein + 12-methyl-3-oxo-tetra-decanoyl-ACP + CO2 | cytosol | - | 645462.11.peg.1089 and 645462.11.peg.1095 | -
12-methyl-3-oxo-tetra-decanoyl-ACPNADP+ oxidoreductase | H+ + NADPH + 12-methyl-3-oxo-tetra-decanoyl-ACP <-> NADP+ + 12-methyl-3-hydroxy-tetra-decanoyl-ACP | cytosol | - | 645462.11.peg.74 or 645462.11.peg.2571 or 645462.11.peg.1093 | -
12-methyl-3-hydroxy-tetra-decanoyl-ACP hydro-lyase | 12-methyl-3-hydroxy-tetra-decanoyl-ACP -> H2O + 12-methyl-trans-tetra-dec-2-enoyl-ACP | cytosol | - | 645462.11.peg.143 | -
12mtmrs2eACP[c][e]:nad[c]P+ oxidoreductase (A-specific) | H+ + NADPH + 12-methyl-trans-tetra-dec-2-enoyl-ACP -> NADP+ + 12-methyl-tetra-decanoyl-ACP | cytosol | - | - | -
12-methyl-tetra-decanoyl-ACPmalonyl-[acyl-carrier-protein] C-acyltransferase (decarboxylating) | H+ + Malonyl-[acyl-carrier protein] + 12-methyl-tetra-decanoyl-ACP -> acyl carrier protein + 14-methyl-3-oxo-hexa-decanoyl-ACP + CO2 | cytosol | - | 645462.11.peg.1089 and 645462.11.peg.1095 | -
14-methyl-3-oxo-hexa-decanoyl-ACPNADP+ oxidoreductase | H+ + NADPH + 14-methyl-3-oxo-hexa-decanoyl-ACP <-> NADP+ + 14-methyl-3-hydroxy-hexa-decanoyl-ACP | cytosol | - | 645462.11.peg.74 or 645462.11.peg.2571 or 645462.11.peg.1093 | -
14-methyl-3-hydroxy-hexa-decanoyl-ACP hydro-lyase | 14-methyl-3-hydroxy-hexa-decanoyl-ACP -> H2O + 14-methyl-trans-hexa-dec-2-enoyl-ACP | cytosol | - | 645462.11.peg.143 | -
14-methyl-trans-hexa-dec-2-enoyl-ACPNAD+ oxidoreductase (A-specific) | H+ + NADH + 14-methyl-trans-hexa-dec-2-enoyl-ACP -> NAD+ + 14-methyl-hexa-decanoyl-ACP | cytosol | - | - | -
4-methyl-pentanoyl-ACPmalonyl-[acyl-carrier-protein] C-acyltransferase (decarboxylating) | H+ + Malonyl-[acyl-carrier protein] + 4-methyl-pentanoyl-ACP -> acyl carrier protein + 6-methyl-3-oxo-heptanoyl-ACP + CO2 | cytosol | - | 645462.11.peg.1089 and 645462.11.peg.1095 | -
6-methyl-3-oxo-heptanoyl-ACPNADP+ oxidoreductase | H+ + NADPH + 6-methyl-3-oxo-heptanoyl-ACP <-> NADP+ + 6-methyl-3-hydroxy-heptanoyl-ACP | cytosol | - | 645462.11.peg.74 or 645462.11.peg.2571 or 645462.11.peg.1093 | -
6-methyl-3-hydroxy-heptanoyl-ACP hydro-lyase | 6-methyl-3-hydroxy-heptanoyl-ACP -> H2O + 6-methyl-trans-hept-2-enoyl-ACP | cytosol | - | 645462.11.peg.143 | -
6-methyl-heptanoyl-ACPmalonyl-[acyl-carrier-protein] C-acyltransferase (decarboxylating) | H+ + Malonyl-[acyl-carrier protein] + 6-methyl-heptanoyl-ACP -> acyl carrier protein + 8-methyl-3-oxo-nonanoyl-ACP + CO2 | cytosol | - | 645462.11.peg.1089 and 645462.11.peg.1095 | -
8-methyl-3-oxo-nonanoyl-ACPNADP+ oxidoreductase | H+ + NADPH + 8-methyl-3-oxo-nonanoyl-ACP <-> NADP+ + 8-methyl-3-hydroxy-nonanoyl-ACP | cytosol | - | 645462.11.peg.74 or 645462.11.peg.2571 or 645462.11.peg.1093 | -
8-methyl-3-hydroxy-nonanoyl-ACP hydro-lyase | 8-methyl-3-hydroxy-nonanoyl-ACP -> H2O + 8-methyl-trans-non-2-enoyl-ACP | cytosol | - | 645462.11.peg.143 | -
8-methyl-nonanoyl-ACPmalonyl-[acyl-carrier-protein] C-acyltransferase (decarboxylating) | H+ + Malonyl-[acyl-carrier protein] + 8-methyl-nonanoyl-ACP -> acyl carrier protein + 10-methyl-3-oxo-undecanoyl-ACP + CO2 | cytosol | - | 645462.11.peg.1089 and 645462.11.peg.1095 | -
10-methyl-3-oxo-undecanoyl-ACPNADP+ oxidoreductase | H+ + NADPH + 10-methyl-3-oxo-undecanoyl-ACP <-> NADP+ + 10-methyl-3-hydroxy-undecanoyl-ACP | cytosol | - | 645462.11.peg.74 or 645462.11.peg.2571 or 645462.11.peg.1093 | -
10-methyl-3-hydroxy-undecanoyl-ACP hydro-lyase | 10-methyl-3-hydroxy-undecanoyl-ACP -> H2O + 10-methyl-trans-undec-2-enoyl-ACP | cytosol | - | 645462.11.peg.143 | -
3-hydroxyacyl-CoA ((R)-3-hydroxybutanoyl-CoA) | (R)-3-hydroxybutanoyl-CoA(4-) <-> H2O + crotonoyl-CoA(4-) | cytosol | - | 645462.11.peg.983 or 645462.11.peg.794 | -
2-Methylprop-2-enoyl-CoA (2-Methylbut-2-enoyl-CoA) | H2O + 2-methylcrotonoyl-CoA(4-) <-> (2S,3S)-3-hydroxy-2-methylbutanoyl-CoA(4-) | cytosol | - | - | -
fatty-acid--CoA ligase (ANTEISO15) | CoA + ATP + Fatty acid (Anteiso-C15:0) <-> AMP + Diphosphate + fa4coa,Anteiso-C15:0 CoA Anteisopentadecanoyl-CoA | cytosol | - | 645462.11.peg.2922 | -
fatty-acid--CoA ligase (ANTEISO17) | CoA + ATP + Fatty acid (Anteiso-C17:0) <-> AMP + Diphosphate + fa12coa,Anteiso-C17:0 CoA Anteisoheptadecanoyl-CoA | cytosol | - | 645462.11.peg.2922 | -
fatty-acid--CoA ligase (ISO14) | CoA + ATP + Fatty acid (Iso-C14:0) <-> AMP + Diphosphate + fa1coa,Iso-C14:0 CoA Isotetradecanoyl-CoA | cytosol | - | 645462.11.peg.2922 | -
fatty-acid--CoA ligase (ISO15) | CoA + ATP + Fatty acid (Iso-C15:0) <-> AMP + Diphosphate + fa3coa,Iso-C15:0 CoA Isopentadecanoyl-CoA | cytosol | - | 645462.11.peg.2922 | -
fatty-acid--CoA ligase (ISO16) | CoA + ATP + Fatty acid (iso-C16:0) <-> AMP + Diphosphate + fa6coa,Iso-C16:0 CoA Isohexadecanoyl-CoA | cytosol | - | 645462.11.peg.2922 | -
fatty-acid--CoA ligase (ISO17) | CoA + ATP + Fatty acid (Iso-C17:0) <-> AMP + Diphosphate + fa11coa, Iso-C17:0 CoA Isoheptadecanoyl-CoA | cytosol | - | 645462.11.peg.2922 | -
3-hydroxy-palmetoyl-ACP synthesis | 2 H+ + NADPH + Malonyl-[acyl-carrier protein] + Myristoyl-ACP (n-C14:0ACP) -> NADP+ + acyl carrier protein + R-3-hydroxypalmitoyl-[acyl-carrier protein] + CO2 | cytosol | - | - | -

Genes: 645462.11.peg.143, 645462.11.peg.74, 645462.11.peg.2571, 645462.11.peg.1093, 645462.11.peg.1089, 645462.11.peg.1095, 645462.11.peg.983, 645462.11.peg.794, 645462.11.peg.2922

Subsystem: Fatty acid synthesis